One subsystem of 762966.3 (emmamglass/ProbioticsAndWomensHealth), a genome-scale metabolic model of Parasutterella excrementihominis YIT 11859: 3 reactions and 4 genes.
The model file names no subsystems; reactions are grouped by the subsystem or pathway that their identifiers have in BiGG, VMH, KEGG or MetaCyc, so a group may be only a fragment of its pathway.
Gene identifiers with a prefix, such as bbay:A4V04_00750, appear to be sequence matches in KEGG and can belong to other species.

reaction | equation | compartment | EC | gene rule | PMID
4-epimerase | UDP-glucose ⇌ UDP-galactose | cytosol | 5.1.3.2 | bbay:A4V04_00750 or sbs:Sbal117_3016 | -
UDP-D-galactopyranose furanomutase | UDP-galactose ⇌ UDP-D-galacto-1,4-furanose | cytosol | 5.4.99.9 | bbay:A4V04_01950 | -
Lactose galactohydrolase | beta-Lactose + H2O ⇌ beta D-Galactose + ALPHA-D-GLUCOSE | cytosol | 3.2.1.108 | lrs:PX52LOC_03356 | -

Subsystem: Galactose metabolism